AGORA2 Escherichia coli 8 0416: Nitrogen metabolism
Organism: Escherichia coli 8 0416
7 reactions and 6 genes.

reaction | equation | compartment | EC | gene rule | PMID
carbamate hydro-lyase | Cyanate + H2O -> Carbamate | cytosol | 4.2.1.104 | BF06_RS23440 or WP_000616247.1 | -
carbamate hydro-lyase | Carbamate + 2 H+ <-> CO2 + Ammonium | cytosol | 4.2.1.104 | BF06_RS23440 or WP_000616247.1 | -
Cyanate C-N-lyase | Cyanate + H+ + Bicarbonate <-> Carbamate + CO2 | cytosol | - | BF06_RS23440 or WP_000616247.1 | -
NADH:hydroxylamine oxidoreductase | H2O + NAD+ + Ammonium <-> 2 H+ + Hydroxylamine + NADH | cytosol | - | BF06_RS20730 or WP_000458817.1 | -
nitric oxide dioxygenase | NADH + 2 Nitric oxide + 2 O2 -> H+ + NAD+ + 2 Nitrate | cytosol | 1.14.12.17 | 1005463.3.3262_88.peg | -
nitric oxide dioxygenase | NADPH + 2 Nitric oxide + 2 O2 -> H+ + NADP+ + 2 Nitrate | cytosol | 1.14.12.17 | 1005463.3.3262_88.peg | -
Ureidoglycolate hydrolase | H2O + 2 H+ + (-)-Ureidoglycolate -> CO2 + glyoxylate + 2 Ammonium | cytosol | 3.5.3.19 | BF06_RS22570 | -